One subsystem of 1234_or_mb1_mdr_rdr_dp_mb2_lib_bz_fix (JorgeAEP/JorgeEspejel_MasterThesis), a genome-scale metabolic model of an organism or community that the file does not name: 7 reactions and 1 gene.
The model file names no subsystems; reactions are grouped by the subsystem or pathway that their identifiers have in BiGG, VMH, KEGG or MetaCyc, so a group may be only a fragment of its pathway.

- 4 Oxopentanoate + ATP + Coenzyme A → 4 Oxopentanoyl CoA + AMP + Diphosphate in the cytosol. Levulinate CoA ligase, no gene assigned.
- 4 Oxopentanoyl CoA + H+ + Nicotinamide adenine dinucleotide - reduced → 4 Hydroxypentanoyl CoA + Nicotinamide adenine dinucleotide in the cytosol. 4 Oxopentanoyl CoA 4 dehydrogenase (NAD), encoded by ECPGAH_00183.
- 4 Hydroxypentanoyl CoA + ATP → 4 Phosphooxypentanoyl CoA + ADP + H+ in the cytosol. 4 Hydroxypentanoyl CoA kinase, no gene assigned.
- 4 Phosphooxypentanoyl CoA → 3 Pentenoyl CoA + Phosphate in the cytosol. 4 (Phosphooxy pentanoyl CoA mutase, no gene assigned.
- 3 Pentenoyl CoA ⇌ 2 Pentenoyl CoA in the cytosol. 4 (Phosphooxy pentanoyl CoA mutase, no gene assigned.
- 2 Pentenoyl CoA + H2O → 3-Hydroxypentoyl-CoA in the cytosol. 4 (Phosphooxy pentanoyl CoA mutase, no gene assigned.
- 4 Oxopentanoyl CoA + H+ + Nicotinamide adenine dinucleotide phosphate - reduced → 4 Hydroxypentanoyl CoA + Nicotinamide adenine dinucleotide phosphate in the cytosol. 4 Oxopentanoyl CoA 4 dehydrogenase (NADP), encoded by ECPGAH_00183.

Subsystem: Alternate Carbon, Levulinate Metabolism